One subsystem of KB18 (AGStecher/OMM12-Resource), a genome-scale metabolic model of Acutalibacter muris: 3 reactions and 1 gene.

1. 3-oxoadipate:NAD+ oxidoreductase, EC 1.3.1.32
   H+ + NADH + Maleylacetate → NAD + 3-Oxoadipate  (cytosol)
   Genes: QQR29903_1
   KEGG R02988; MetaNetX MNXR107871

2. 3-oxoadipate:NADP+ oxidoreductase, EC 1.3.1.32
   H+ + NADPH + Maleylacetate → NADP + 3-Oxoadipate  (cytosol)
   Genes: QQR29903_1
   KEGG R02989; MetaNetX MNXR107872

3. maleylacetate reductase, EC 1.3.1.32
   H+ + NADH + 5-Methylmaleylacetate → NAD + 2-Methyl-3-oxoadipate  (cytosol)
   Genes: QQR29903_1

Subsystem: 2,4,6-trichlorophenol degradation